Fructose and mannose metabolism in Anaeromassilibacillus sp. An172
Subsystem of 1965570.0 (lanl/friendlyNets), a genome-scale metabolic model of Anaeromassilibacillus sp. An172. It holds 4 reactions and 4 genes.
The model file names no subsystems; reactions are grouped by the subsystem or pathway that their identifiers have in BiGG, VMH, KEGG or MetaCyc, so a group may be only a fragment of its pathway.

reaction | equation | compartment | EC | gene rule | PMID
rxn01492_c0: ATP:D-fructose-1-phosphate 6-phosphotransferase | ATP + D-fructose-1-phosphate -> ADP + H+ + D-fructose-1,6-bisphosphate | cytosol | 2.7.1.56 | WP_087379387.1 | -
rxn01870_c0: D-Fructose 1-phosphate D-glyceraldehyde-3-phosphate-lyase | D-fructose-1-phosphate <-> D-Glyceraldehyde + Glycerone-phosphate | cytosol | 4.1.2.13 | WP_087379885.1 | -
rxn01329_c0: D-Mannose 6-phosphate 1,6-phosphomutase | D-mannose-6-phosphate <-> D-Mannose1-phosphate | cytosol | 5.4.2.8 | WP_087376279.1 or WP_087378757.1 | -
rxn15270_c0: D-mannose-6-phosphate aldose-ketose-isomerase | D-mannose-6-phosphate -> 6-O-phosphonato-beta-D-fructofuranose | cytosol | 5.3.1.8 | - | -

Genes: WP_087379387.1, WP_087379885.1, WP_087376279.1, WP_087378757.1